Pentose phosphate pathway - Brucella melitensis ATCC 23457
KEGG pathway bmi00030
Organism: Brucella melitensis ATCC 23457 (Prokaryotes > Bacteria > Alphaproteobacteria > Brucella)
Projected from a reference pathway through KEGG orthologs, so not all of it need apply to this organism.
Class: Metabolism > Carbohydrate metabolism

Pentose phosphate pathway (Pentose phosphate cycle) (module M00004, complete in this genome)
Step 1: beta-D-Glucose 6-phosphate => D-Glucono-1,5-lactone 6-phosphate. beta-D-Glucose 6-phosphate + NADP+ <=> D-Glucono-1,5-lactone 6-phosphate + NADPH + H+ (R02736, EC 1.1.1.363, 1.1.1.49). Catalysed by glucose-6-phosphate 1-dehydrogenase: zwf (BMEA_B0756). Alternatively: beta-D-Glucose 6-phosphate + NAD+ <=> D-Glucono-1,5-lactone 6-phosphate + NADH + H+ (R10907, EC 1.1.1.363). Catalysed by glucose-6-phosphate 1-dehydrogenase: zwf.
Step 2: D-Glucono-1,5-lactone 6-phosphate => 6-Phospho-D-gluconate. D-Glucono-1,5-lactone 6-phosphate + H2O <=> 6-Phospho-D-gluconate (R02035, EC 3.1.1.31). Catalysed by 6-phosphogluconolactonase: pgl (BMEA_B0757).
Step 3: 6-Phospho-D-gluconate => D-Ribulose 5-phosphate. 6-Phospho-D-gluconate + NADP+ <=> D-Ribulose 5-phosphate + CO2 + NADPH + H+ (R01528, EC 1.1.1.44). Catalysed by 6-phosphogluconate dehydrogenase: gnd (BMEA_B0114). Alternatively: 6-Phospho-D-gluconate + NAD+ <=> D-Ribulose 5-phosphate + CO2 + NADH + H+ (R10221, EC 1.1.1.343). Catalysed by 6-phosphogluconate dehydrogenase: gnd.
Step 4: D-Ribulose 5-phosphate <=> D-Xylulose 5-phosphate (R01529, EC 5.1.3.1). Catalysed by ribulose-phosphate 3-epimerase: rpe (BMEA_A0888).
Step 5: From the product of step 3: D-Ribulose 5-phosphate <=> D-Ribose 5-phosphate. D-Ribose 5-phosphate <=> D-Ribulose 5-phosphate (R01056, EC 5.3.1.6). Catalysed by ribose 5-phosphate isomerase A: rpiA (BMEA_A1051).
Step 6: D-Ribose 5-phosphate + D-Xylulose 5-phosphate <=> Sedoheptulose 7-phosphate + D-Glyceraldehyde 3-phosphate. Sedoheptulose 7-phosphate + D-Glyceraldehyde 3-phosphate <=> D-Ribose 5-phosphate + D-Xylulose 5-phosphate (R01641, EC 2.2.1.1). Catalysed by transketolase: tkt (BMEA_A1780).
Step 7: Sedoheptulose 7-phosphate + D-Glyceraldehyde 3-phosphate <=> D-Erythrose 4-phosphate + D-Fructose 6-phosphate (R08575, EC 2.2.1.2). Catalysed by transaldolase: talC (BMEA_A1855).
Step 8: D-Erythrose 4-phosphate + D-Xylulose 5-phosphate <=> D-Fructose 6-phosphate + D-Glyceraldehyde 3-phosphate. D-Fructose 6-phosphate + D-Glyceraldehyde 3-phosphate <=> D-Erythrose 4-phosphate + D-Xylulose 5-phosphate (R01067, EC 2.2.1.1). Catalysed by transketolase: tkt.
Step 9: D-Fructose 6-phosphate <=> alpha-D-Glucose 6-phosphate. alpha-D-Glucose 6-phosphate <=> D-Fructose 6-phosphate (R13199, EC 5.3.1.9). Catalysed by glucose-6-phosphate isomerase: BMEA_A0320.
Step 10: alpha-D-Glucose 6-phosphate <=> beta-D-Glucose 6-phosphate (R02739, EC 5.3.1.9). Catalysed by glucose-6-phosphate isomerase: BMEA_A0320.

Entner-Doudoroff pathway, glucose-6P => glyceraldehyde-3P + pyruvate (module M00008, complete in this genome)
Step 1: beta-D-Glucose 6-phosphate => D-Glucono-1,5-lactone 6-phosphate. Reaction R02736 (zwf), as in step 1 of module M00004.
Step 2: D-Glucono-1,5-lactone 6-phosphate => 6-Phospho-D-gluconate. Reaction R02035 (pgl), as in step 2 of module M00004.
Step 3: 6-Phospho-D-gluconate => 2-Dehydro-3-deoxy-6-phospho-D-gluconate. 6-Phospho-D-gluconate <=> 2-Dehydro-3-deoxy-6-phospho-D-gluconate + H2O (R02036, EC 4.2.1.12). Catalysed by phosphogluconate dehydratase: edd (BMEA_B0758).
Step 4: 2-Dehydro-3-deoxy-6-phospho-D-gluconate <=> D-Glyceraldehyde 3-phosphate + Pyruvate (R05605, EC 4.1.2.14). Catalysed by 2-dehydro-3-deoxyphosphogluconate aldolase / (4S)-4-hydroxy-2-oxoglutarate aldolase: eda (BMEA_B0088).

Further reactions
- D-Fructose 1,6-bisphosphate <=> D-Glyceraldehyde 3-phosphate. D-Fructose 1,6-bisphosphate <=> Glycerone phosphate + D-Glyceraldehyde 3-phosphate (R01068, EC 4.1.2.13). Catalysed by fructose-bisphosphate aldolase, class II: fba (BMEA_B0850).
- D-Ribose 5-phosphate <=> 5-Phospho-alpha-D-ribose 1-diphosphate. ATP + D-Ribose 5-phosphate <=> AMP + 5-Phospho-alpha-D-ribose 1-diphosphate (R01049, EC 2.7.6.1). Catalysed by ribose-phosphate pyrophosphokinase: prs (BMEA_A1587).
- 2-Dehydro-3-deoxy-D-gluconate => 2-Dehydro-3-deoxy-6-phospho-D-gluconate. ATP + 2-Dehydro-3-deoxy-D-gluconate <=> ADP + 2-Dehydro-3-deoxy-6-phospho-D-gluconate (R01541, EC 2.7.1.45). Catalysed by 2-dehydro-3-deoxygluconokinase: BMEA_A0896.
- D-Xylulose 5-phosphate => D-Glyceraldehyde 3-phosphate. D-Xylulose 5-phosphate + Orthophosphate <=> Acetyl phosphate + D-Glyceraldehyde 3-phosphate + H2O (R01621, EC 4.1.2.9). Catalysed by xylulose-5-phosphate/fructose-6-phosphate phosphoketolase: BMEA_B0366.
- D-Fructose 1,6-bisphosphate => D-Fructose 6-phosphate. D-Fructose 1,6-bisphosphate + H2O <=> D-Fructose 6-phosphate + Orthophosphate (R00762, EC 3.1.3.11). Catalysed by fructose-1,6-bisphosphatase I: BMEA_B0851; fructose-1,6-bisphosphatase II / sedoheptulose-1,7-bisphosphatase: glpX (BMEA_A1319).
- alpha-D-Glucose 6-phosphate <=> beta-D-Fructose 6-phosphate (R02740, EC 5.3.1.9). Catalysed by glucose-6-phosphate isomerase: BMEA_A0320.
- D-Glycerate => 2-Phospho-D-glycerate. D-Glycerate + ATP <=> 2-Phospho-D-glycerate + ADP (R08572, EC 2.7.1.165). Catalysed by glycerate 2-kinase: BMEA_A0392.
- D-Ribose <=> D-Ribose 5-phosphate. ATP + D-Ribose <=> ADP + D-Ribose 5-phosphate (R01051, EC 2.7.1.15). Catalysed by ribokinase: rbsK (BMEA_B0007).
- alpha-D-Ribose 1-phosphate <=> D-Ribose 5-phosphate (R01057, EC 5.4.2.2). Catalysed by phosphoglucomutase: BMEA_A0059.
- Deoxyribose <=> 2-Deoxy-D-ribose 5-phosphate. 2-Deoxy-D-ribose 5-phosphate + ADP <=> Deoxyribose + ATP (R02750, EC 2.7.1.15). Catalysed by ribokinase: rbsK.
- D-Ribose 1,5-bisphosphate => 5-Phospho-alpha-D-ribose 1-diphosphate. D-Ribose 1,5-bisphosphate + ATP <=> 5-Phospho-alpha-D-ribose 1-diphosphate + ADP (R06836, EC 2.7.4.23). Catalysed by ribose 1,5-bisphosphokinase: phnN (BMEA_A1146).

Modules complete in this genome
- Pentose phosphate pathway (Pentose phosphate cycle) (M00004)
- PRPP biosynthesis, ribose-5P => PRPP (M00005)
- Pentose phosphate pathway, oxidative phase, glucose-6P => ribulose-5P (M00006)
- Pentose phosphate pathway, non-oxidative phase, fructose-6P => ribose-5P (M00007)
- Entner-Doudoroff pathway, glucose-6P => glyceraldehyde-3P + pyruvate (M00008)
